Reactions with no subsystem in an organism or community that the file does not name (part 7 of 16)
Subsystem of nodulatedPlant (diCenzo-Lab/011_2023_Soybean_FBA), a genome-scale metabolic model of an organism or community that the file does not name. It holds 2409 reactions and 8792 genes.

907. Nodule_R_RXN-14220_c
   Nodule_DUDP + Nodule_MNXM2 → Nodule_DUMP + Nodule_MNXM1 + Nodule_MNXM9  (cytosol)

908. Nodule_R_RXN-14455_c
   Nodule_ATP + Nodule_MNXM2 → Nodule_ADP + Nodule_MNXM1 + Nodule_MNXM9  (cytosol)
   Genes: Nodule_GN7V-64328 or Nodule_GN7V-63763 or Nodule_GN7V-59912 or Nodule_GN7V-41546 or Nodule_GN7V-57903 or Nodule_GN7V-59410 or Nodule_GN7V-43329 or Nodule_GN7V-44929 or Nodule_GN7V-43906 or Nodule_GN7V-57721 or Nodule_GN7V-48088

909. Nodule_R_RXN-3588_c
   Nodule_CPD-3425 + Nodule_MNXM2 → Nodule_CPD-3424 + Nodule_MNXM1 + Nodule_MNXM477  (cytosol)

910. Nodule_R_RXN-3585_c
   Nodule_CPD-3424 + Nodule_MALONYL-COA → Nodule_CO-A + Nodule_CPD-3425  (cytosol)

911. Nodule_R_RXN-3591_c
   Nodule_CPD-3424 + Nodule_MNXM2 → Nodule_DAIDZEIN + Nodule_GLC  (cytosol)

912. Nodule_R_RXN-3584_c
   Nodule_CPD-12575 + Nodule_DAIDZEIN → Nodule_CPD-3424 + Nodule_MNXM1 + Nodule_UDP  (cytosol)

913. Nodule_R_RXN-3590_c
   Nodule_CPD-3421 + Nodule_MNXM2 → Nodule_CPD-3141 + Nodule_GLC + Nodule_MNXM1  (cytosol)

914. Nodule_R_RXN-3645_c
   Nodule_CPD-3141 + Nodule_S-ADENOSYLMETHIONINE → Nodule_ADENOSYL-HOMO-CYS + Nodule_BIOCHANIN-A + Nodule_MNXM1  (cytosol)

915. Nodule_R_THIAZOLSYN3-RXN_c
   Nodule_ATP + Nodule_THZ → Nodule_ADP + Nodule_MNXM1 + Nodule_THZ-P  (cytosol)
   Genes: Nodule_GN7V-50922

916. Nodule_R_RXN-9015_c
   Nodule_MNXM2 + Nodule_MNXM4 + Nodule_SPERMINE → Nodule_CPD-6082 + Nodule_MNXM22 + Nodule_SPERMIDINE  (cytosol)
   Genes: Nodule_GN7V-46016 or Nodule_GN7V-48571 or Nodule_GN7V-59372 or Nodule_GN7V-59157 or Nodule_GN7V-57836 or Nodule_GN7V-49764 or Nodule_GN7V-53025 or Nodule_GN7V-60367 or Nodule_GN7V-43756 or Nodule_GN7V-41254 or Nodule_GN7V-56338 or Nodule_GN7V-59659 or Nodule_GN7V-47911 or Nodule_GN7V-64417 or Nodule_GN7V-57491 or Nodule_GN7V-58466 or Nodule_GN7V-40510 or Nodule_GN7V-60836 or Nodule_GN7V-53484 or Nodule_GN7V-44932 or Nodule_GN7V-60976 or Nodule_GN7V-62231

917. Nodule_R_RXN-7650_c
   Nodule_MNXM4 + Nodule_NADPH + Nodule_NARINGENIN-CMPD → Nodule_CPD-431 + 2 Nodule_MNXM2 + Nodule_NADP  (cytosol)
   Genes: Nodule_GN7V-56968 or Nodule_GN7V-55089 or Nodule_GN7V-54859

918. Nodule_R_RXN-3592_c
   Nodule_CPD-3422 + Nodule_MNXM2 → Nodule_CPD-3421 + Nodule_MNXM1 + Nodule_MNXM477  (cytosol)

919. Nodule_R_RXN-4763_c
   Nodule_CPD-4562 + Nodule_MNXM2 → Nodule_MNXM1 + Nodule_MNXM477 + Nodule_ONONIN  (cytosol)

920. Nodule_R_RXN-4762_c
   Nodule_MALONYL-COA + Nodule_ONONIN → Nodule_CO-A + Nodule_CPD-4562  (cytosol)

921. Nodule_R_RXN-4764_c
   Nodule_MNXM2 + Nodule_ONONIN → Nodule_FORMONONETIN + Nodule_GLC  (cytosol)

922. Nodule_R_RXN-4761_c
   Nodule_CPD-12575 + Nodule_FORMONONETIN → Nodule_MNXM1 + Nodule_ONONIN + Nodule_UDP  (cytosol)

923. Nodule_R_RXN-5647_c
   Nodule_MNXM229 + Nodule_MNXM2 → Nodule_MNXM90 + Nodule_MNXM9  (cytosol)
   Genes: Nodule_GN7V-46444 or Nodule_GN7V-46090 or Nodule_GN7V-56475 or Nodule_GN7V-59272 or Nodule_GN7V-47792 or Nodule_GN7V-47565 or Nodule_GN7V-47076 or Nodule_GN7V-53102

924. Nodule_R_CHOLINE-KINASE-RXN_c
   Nodule_ATP + Nodule_MNXM90 → Nodule_ADP + Nodule_MNXM1 + Nodule_MNXM229  (cytosol)
   Genes: Nodule_GN7V-57620 or Nodule_GN7V-65354 or Nodule_GN7V-57349 or Nodule_GN7V-62726 or Nodule_G-9861 or Nodule_G-9860

925. Nodule_R_RXN-7241_c
   Nodule_MI-HEXAKISPHOSPHATE + Nodule_MNXM2 → Nodule_CPD-6741 + Nodule_MNXM9  (cytosol)
   Genes: Nodule_GN7V-63922 or Nodule_GN7V-42696 or Nodule_GN7V-47521

926. Nodule_R_RXN-7242_c
   Nodule_CPD-6741 + Nodule_MNXM2 → Nodule_CPD-6742 + Nodule_MNXM9  (cytosol)

927. Nodule_R_RXN-7244_c
   Nodule_CPD-6742 + Nodule_MNXM2 → Nodule_CPD-6744 + Nodule_MNXM9  (cytosol)

928. Nodule_R_RXN-7245_c
   Nodule_CPD-6744 + Nodule_MNXM2 → Nodule_CPD-6747 + Nodule_MNXM9  (cytosol)

929. Nodule_R_RXN-7247_c
   Nodule_CPD-6741 + Nodule_MNXM2 → Nodule_CPD-6743 + Nodule_MNXM9  (cytosol)

930. Nodule_R_RXN-7248_c
   Nodule_CPD-6743 + Nodule_MNXM2 → Nodule_CPD-6745 + Nodule_MNXM9  (cytosol)

931. Nodule_R_RXN-7249_c
   Nodule_CPD-6743 + Nodule_MNXM2 → Nodule_CPD-6744 + Nodule_MNXM9  (cytosol)

932. Nodule_R_RXN-7243_c
   Nodule_CPD-534 + Nodule_MNXM2 → Nodule_CPD-6742 + Nodule_MNXM9  (cytosol)

933. Nodule_R_RXN-7607_c
   Nodule_IMP + Nodule_MNXM2 → Nodule_INOSINE + Nodule_MNXM9  (cytosol)
   Genes: Nodule_GN7V-60417 or Nodule_GN7V-48929

934. Nodule_R_RXN-7703_c
   Nodule_MNXM2 + Nodule_NADPH → Nodule_MNXM9 + Nodule_NADH  (cytosol)

935. Nodule_R_RXN-7948_c
   Nodule_MNXM2 + Nodule_PHOSPHORYL-ETHANOLAMINE → Nodule_ETHANOL-AMINE + Nodule_MNXM9  (cytosol)
   Genes: Nodule_GN7V-46444 or Nodule_GN7V-46090 or Nodule_GN7V-56475 or Nodule_GN7V-59272 or Nodule_GN7V-47792 or Nodule_GN7V-47565 or Nodule_GN7V-47076 or Nodule_GN7V-53102

936. Nodule_R_RXN-5761_c
   Nodule_ETHANOL-AMINE + Nodule_S-ADENOSYLMETHIONINE → Nodule_ADENOSYL-HOMO-CYS + Nodule_CPD-5601 + Nodule_MNXM1  (cytosol)

937. Nodule_R_RXN-5762_c
   Nodule_CPD-5601 + Nodule_S-ADENOSYLMETHIONINE → Nodule_ADENOSYL-HOMO-CYS + Nodule_CPD-5602 + Nodule_MNXM1  (cytosol)

938. Nodule_R_RXN-5763_c
   Nodule_CPD-5602 + Nodule_S-ADENOSYLMETHIONINE → Nodule_ADENOSYL-HOMO-CYS + Nodule_MNXM1 + Nodule_MNXM90  (cytosol)

939. Nodule_R_RXN-8730_c
   Nodule_CPD-506 + Nodule_MNXM2 → Nodule_INOSITOL-1-3-4-TRIPHOSPHATE + Nodule_MNXM9  (cytosol)
   Genes: Nodule_GN7V-58540 or Nodule_GN7V-41497 or Nodule_GN7V-65156 or Nodule_GN7V-41177 or Nodule_GN7V-41950 or Nodule_GN7V-43991 or Nodule_GN7V-45088 or Nodule_GN7V-46419 or Nodule_GN7V-47838 or Nodule_GN7V-50675 or Nodule_GN7V-51827 or Nodule_GN7V-52276 or Nodule_GN7V-52714 or Nodule_GN7V-52870 or Nodule_GN7V-53199 or Nodule_GN7V-54290 or Nodule_GN7V-54790 or Nodule_GN7V-54981 or Nodule_GN7V-57565 or Nodule_GN7V-57647 or Nodule_GN7V-57691 or Nodule_GN7V-58147 or Nodule_GN7V-60638 or Nodule_GN7V-60790 or Nodule_GN7V-61654 or Nodule_GN7V-62457 or Nodule_GN7V-63104

940. Nodule_R_2.7.1.139-RXN_c
   Nodule_ATP + Nodule_INOSITOL-1-3-4-TRIPHOSPHATE → Nodule_ADP + Nodule_CPD-506 + Nodule_MNXM1  (cytosol)
   Genes: Nodule_GN7V-52758 or Nodule_GN7V-40928 or Nodule_GN7V-41138 or Nodule_GN7V-42482 or Nodule_GN7V-43154 or Nodule_GN7V-49159 or Nodule_GN7V-55667 or Nodule_GN7V-57098 or Nodule_GN7V-60221

941. Nodule_R_RXN-7184_c
   Nodule_ATP + Nodule_CPD-506 → Nodule_ADP + Nodule_CPD-1107 + Nodule_MNXM1  (cytosol)

942. Nodule_R_RXN-7163_c
   Nodule_ATP + Nodule_CPD-1107 → Nodule_ADP + Nodule_MI-HEXAKISPHOSPHATE + Nodule_MNXM1  (cytosol)
   Genes: Nodule_GN7V-43778 or Nodule_GN7V-52758 or Nodule_GN7V-55667 or Nodule_GN7V-56746 or Nodule_GN7V-59313 or Nodule_GN7V-59817

943. Nodule_R_RXN0-1001_c
   Nodule_MI-HEXAKISPHOSPHATE + Nodule_MNXM2 → Nodule_CPD-534 + Nodule_MNXM9  (cytosol)
   Genes: Nodule_GN7V-51675 or Nodule_GN7V-46628

944. Nodule_R_RXN0-1061_c
   Nodule_ATP + Nodule_MNXM2 → Nodule_ADP + Nodule_MNXM1 + Nodule_MNXM9  (cytosol)

945. Nodule_R_RXN0-21_c
   Nodule_ATP + Nodule_MNXM2 → Nodule_ADP + Nodule_MNXM1 + Nodule_MNXM9  (cytosol)
   Genes: Nodule_GN7V-65145 or Nodule_GN7V-65933 or Nodule_GN7V-66469 or Nodule_GN7V-66678 or Nodule_GN7V-67082

946. Nodule_R_RXN0-363_c
   Nodule_MNXM2 + Nodule_XANTHOSINE → Nodule_MNXM174 + Nodule_MNXM242  (cytosol)
   Genes: Nodule_GN7V-61839 or Nodule_GN7V-53225 or Nodule_GN7V-65024

947. Nodule_R_RXN0-366_c
   Nodule_GUANOSINE + Nodule_MNXM2 → Nodule_MNXM242 + Nodule_MNXM259  (cytosol)

948. Nodule_R_GUANPRIBOSYLTRAN-RXN_c
   Nodule_MNXM259 + Nodule_PRPP → Nodule_GMP + Nodule_PPI  (cytosol)
   Genes: Nodule_GN7V-46076 or Nodule_GN7V-51207

949. Nodule_R_RXN0-383_c
   Nodule_CTP + Nodule_MNXM2 → Nodule_CMP + Nodule_MNXM1 + Nodule_PPI  (cytosol)
   Genes: Nodule_GN7V-58275 or Nodule_GN7V-61116 or Nodule_GN7V-48490 or Nodule_GN7V-60236 or Nodule_GN7V-66866

950. Nodule_R_RXN0-384_c
   Nodule_DATP + Nodule_MNXM2 → Nodule_DAMP + Nodule_MNXM1 + Nodule_PPI  (cytosol)

951. Nodule_R_RXN0-385_c
   Nodule_DGTP + Nodule_MNXM2 → Nodule_DGMP + Nodule_MNXM1 + Nodule_PPI  (cytosol)

952. Nodule_R_RXN0-3_c
   Nodule_ATP + Nodule_MNXM2 → Nodule_ADP + Nodule_MNXM1 + Nodule_MNXM9  (cytosol)
   Genes: Nodule_GN7V-65145 or Nodule_GN7V-65933 or Nodule_GN7V-66469 or Nodule_GN7V-66678 or Nodule_GN7V-67082

953. Nodule_R_RXN0-5001_c
   Nodule_MNXM2 + Nodule_XYLAN → Nodule_MNXM348  (cytosol)
   Genes: Nodule_GN7V-50077 or Nodule_GN7V-49676 or Nodule_GN7V-47116

954. Nodule_R_XYLISOM-RXN_c
   Nodule_MNXM348 → Nodule_D-XYLULOSE  (cytosol)
   Genes: Nodule_GN7V-43490

955. Nodule_R_RXN0-5107_c
   Nodule_MNXM2 + Nodule_TTP → Nodule_MNXM1 + Nodule_PPI + Nodule_TMP  (cytosol)

956. Nodule_R_RXN0-5185_c
   Nodule_MNXM2 + Nodule_MNXM325 → Nodule_GLUCONATE + Nodule_MNXM9  (cytosol)
   Genes: Nodule_GN7V-49321 or Nodule_GN7V-43544 or Nodule_GN7V-42958 or Nodule_GN7V-42150 or Nodule_GN7V-46716 or Nodule_GN7V-58640

957. Nodule_R_GLUCONOKIN-RXN_c
   Nodule_ATP + Nodule_GLUCONATE → Nodule_ADP + Nodule_MNXM1 + Nodule_MNXM325  (cytosol)
   Genes: Nodule_GN7V-65760 or Nodule_GN7V-66121 or Nodule_GN7V-40802 or Nodule_GN7V-60001

958. Nodule_R_RXN0-5186_c
   Nodule_FRU1P + Nodule_MNXM2 → Nodule_BETA-D-FRUCTOSE + Nodule_MNXM9  (cytosol)
   Genes: Nodule_GN7V-65526 or Nodule_GN7V-66495 or Nodule_GN7V-67124 or Nodule_GN7V-67212

959. Nodule_R_FRUCTOKINASE-RXN_c
   Nodule_ATP + Nodule_BETA-D-FRUCTOSE → Nodule_ADP + Nodule_FRUCTOSE-6P + Nodule_MNXM1  (cytosol)
   Genes: Nodule_GN7V-43253 or Nodule_GN7V-57088 or Nodule_GN7V-49822 or Nodule_GN7V-41644 or Nodule_GN7V-48590 or Nodule_GN7V-64116 or Nodule_GN7V-49301 or Nodule_GN7V-53562 or Nodule_GN7V-41806 or Nodule_GN7V-42255 or Nodule_GN7V-52535 or Nodule_GN7V-65154 or Nodule_GN7V-66647 or Nodule_GN7V-42008 or Nodule_GN7V-42034 or Nodule_GN7V-43016 or Nodule_GN7V-44554 or Nodule_GN7V-44804 or Nodule_GN7V-46338 or Nodule_GN7V-48779 or Nodule_GN7V-51426 or Nodule_GN7V-54580 or Nodule_GN7V-55152 or Nodule_GN7V-56351 or Nodule_GN7V-56680 or Nodule_GN7V-56901 or Nodule_GN7V-57910 or Nodule_GN7V-57998 or Nodule_GN7V-59246 or Nodule_GN7V-62134 or Nodule_GN7V-63455

960. Nodule_R_MANNPISOM-RXN_c
   Nodule_MANNOSE-6P ⇌ Nodule_FRUCTOSE-6P  (cytosol)
   Genes: Nodule_GN7V-44271 or Nodule_GN7V-50314 or Nodule_GN7V-50721 or Nodule_GN7V-62188

961. Nodule_R_PGLUCISOM-RXN_c
   Nodule_GLC-6-P ⇌ Nodule_FRUCTOSE-6P  (cytosol)
   Genes: Nodule_GN7V-56508 or Nodule_GN7V-49500 or Nodule_GN7V-43227 or Nodule_GN7V-59974 or Nodule_GN7V-47550

962. Nodule_R_SUCROSE-PHOSPHATE-SYNTHASE-RXN_c
   Nodule_CPD-12575 + Nodule_FRUCTOSE-6P → Nodule_MNXM1 + Nodule_SUCROSE-6P + Nodule_UDP  (cytosol)
   Genes: Nodule_GN7V-41025 or Nodule_GN7V-49679 or Nodule_GN7V-51859 or Nodule_GN7V-55512 or Nodule_GN7V-56420 or Nodule_GN7V-58914 or Nodule_GN7V-60332

963. Nodule_R_SUCROSE-PHOSPHATASE-RXN_c
   Nodule_MNXM2 + Nodule_SUCROSE-6P → Nodule_MNXM167 + Nodule_MNXM9  (cytosol)
   Genes: Nodule_GN7V-42351 or Nodule_GN7V-49921 or Nodule_GN7V-57854

964. Nodule_R_KETOHEXOKINASE-RXN_c
   Nodule_ATP + Nodule_BETA-D-FRUCTOSE → Nodule_ADP + Nodule_FRU1P + Nodule_MNXM1  (cytosol)
   Genes: Nodule_GN7V-64739

965. Nodule_R_RXN0-5205_c
   Nodule_ATP + Nodule_MNXM2 → Nodule_ADP + Nodule_MNXM1 + Nodule_MNXM9  (cytosol)
   Genes: Nodule_GN7V-57359 or Nodule_GN7V-41128 or Nodule_GN7V-62576

966. Nodule_R_RXN0-5462_c
   Nodule_GTP + Nodule_MNXM2 → Nodule_GDP + Nodule_MNXM1 + Nodule_MNXM9  (cytosol)
   Genes: Nodule_GN7V-58391 or Nodule_GN7V-51989 or Nodule_GN7V-45846 or Nodule_GN7V-63633 or Nodule_GN7V-52322 or Nodule_GN7V-45261 or Nodule_GN7V-57093 or Nodule_GN7V-50920 or Nodule_GN7V-44675 or Nodule_GN7V-50081 or Nodule_GN7V-62041 or Nodule_GN7V-55300 or Nodule_GN7V-47547 or Nodule_GN7V-60542 or Nodule_GN7V-42509 or Nodule_GN7V-40906 or Nodule_GN7V-64533 or Nodule_GN7V-64562 or Nodule_GN7V-64579 or Nodule_GN7V-64586 or Nodule_GN7V-64611 or Nodule_GN7V-64630 or Nodule_GN7V-64631 or Nodule_GN7V-64637 or Nodule_GN7V-64734 or Nodule_GN7V-64735 or Nodule_GN7V-64746 or Nodule_GN7V-64769 or Nodule_GN7V-64771 or Nodule_GN7V-64794 or Nodule_GN7V-64827 or Nodule_GN7V-64828 or Nodule_GN7V-64835 or Nodule_GN7V-64868 or Nodule_GN7V-64888 or Nodule_GN7V-64890 or Nodule_GN7V-64892 or Nodule_GN7V-64894 or Nodule_GN7V-64922 or Nodule_GN7V-64930 or Nodule_GN7V-64943 or Nodule_GN7V-64979 or Nodule_GN7V-65012 or Nodule_GN7V-65040 or Nodule_GN7V-65059 or Nodule_GN7V-65063 or Nodule_GN7V-65071 or Nodule_GN7V-65125 or Nodule_GN7V-65139 or Nodule_GN7V-65155 or Nodule_GN7V-65208 or Nodule_GN7V-65230 or Nodule_GN7V-65278 or Nodule_GN7V-65323 or Nodule_GN7V-65372 or Nodule_GN7V-65380 or Nodule_GN7V-65400 or Nodule_GN7V-65507 or Nodule_GN7V-65513 or Nodule_GN7V-65531 or Nodule_GN7V-65558 or Nodule_GN7V-65580 or Nodule_GN7V-65591 or Nodule_GN7V-65605 or Nodule_GN7V-65624 or Nodule_GN7V-65625 or Nodule_GN7V-65639 or Nodule_GN7V-65646 or Nodule_GN7V-65715 or Nodule_GN7V-65739 or Nodule_GN7V-65759 or Nodule_GN7V-65799 or Nodule_GN7V-65824 or Nodule_GN7V-65833 or Nodule_GN7V-65880 or Nodule_GN7V-65890 or Nodule_GN7V-65894 or Nodule_GN7V-65915 or Nodule_GN7V-65917 or Nodule_GN7V-65930 or Nodule_GN7V-66001 or Nodule_GN7V-66063 or Nodule_GN7V-66080 or Nodule_GN7V-66093 or Nodule_GN7V-66132 or Nodule_GN7V-66141 or Nodule_GN7V-66219 or Nodule_GN7V-66246 or Nodule_GN7V-66255 or Nodule_GN7V-66268 or Nodule_GN7V-66292 or Nodule_GN7V-66309 or Nodule_GN7V-66319 or Nodule_GN7V-66401 or Nodule_GN7V-66402 or Nodule_GN7V-66418 or Nodule_GN7V-66432 or Nodule_GN7V-66450 or Nodule_GN7V-66487 or Nodule_GN7V-66504 or Nodule_GN7V-66603 or Nodule_GN7V-66639 or Nodule_GN7V-66658 or Nodule_GN7V-66671 or Nodule_GN7V-66672 or Nodule_GN7V-66674 or Nodule_GN7V-66706 or Nodule_GN7V-66707 or Nodule_GN7V-66734 or Nodule_GN7V-66746 or Nodule_GN7V-66807 or Nodule_GN7V-66868 or Nodule_GN7V-66924 or Nodule_GN7V-66926 or Nodule_GN7V-66967 or Nodule_GN7V-66996 or Nodule_GN7V-67045 or Nodule_GN7V-67050 or Nodule_GN7V-67055 or Nodule_GN7V-67073 or Nodule_GN7V-67078 or Nodule_GN7V-67116 or Nodule_GN7V-67161 or Nodule_GN7V-67184 or Nodule_GN7V-67190 or Nodule_GN7V-67193 or Nodule_GN7V-67215 or Nodule_GN7V-67235 or Nodule_GN7V-52577 or Nodule_GN7V-53427 or Nodule_GN7V-53525 or Nodule_GN7V-54336 or Nodule_GN7V-48802 or Nodule_GN7V-59676 or Nodule_GN7V-58047 or Nodule_GN7V-61585 or Nodule_GN7V-50055 or Nodule_GN7V-40849 or Nodule_GN7V-41761 or Nodule_GN7V-44411 or Nodule_GN7V-44813 or Nodule_GN7V-46515 or Nodule_GN7V-48195 or Nodule_GN7V-48308 or Nodule_GN7V-48634 or Nodule_GN7V-49467 or Nodule_GN7V-50369 or Nodule_GN7V-50672 or Nodule_GN7V-50938 or Nodule_GN7V-51138 or Nodule_GN7V-51466 or Nodule_GN7V-54361 or Nodule_GN7V-56012 or Nodule_GN7V-57326 or Nodule_GN7V-58155 or Nodule_GN7V-58249 or Nodule_GN7V-59560 or Nodule_GN7V-60457 or Nodule_GN7V-60767 or Nodule_GN7V-60893 or Nodule_GN7V-60911 or Nodule_GN7V-61001 or Nodule_GN7V-62260 or Nodule_GN7V-63013

967. Nodule_R_RXN66-3_c
   Nodule_MNXM2 + Nodule_MNXM75 + Nodule_NAD → Nodule_ACET + 2 Nodule_MNXM1 + Nodule_NADH  (cytosol)
   Genes: Nodule_GN7V-61820 or Nodule_GN7V-52123 or Nodule_GN7V-51587 or Nodule_GN7V-51236 or Nodule_GN7V-44597 or Nodule_GN7V-60209 or Nodule_GN7V-61964 or Nodule_GN7V-49137 or Nodule_GN7V-43049

968. Nodule_R_RXNQT-4366_c
   Nodule_CPD-6442 + Nodule_MNXM2 → Nodule_CPD-110 + Nodule_MNXM157 + Nodule_MNXM1  (cytosol)
   Genes: Nodule_GN7V-62598 or Nodule_GN7V-64145 or Nodule_GN7V-50240 or Nodule_GN7V-43591 or Nodule_GN7V-61422 or Nodule_GN7V-54662 or Nodule_GN7V-48264 or Nodule_GN7V-52787 or Nodule_GN7V-65870

969. Nodule_R_RXN-6723_c
   Nodule_CPD-110 + Nodule_S-ADENOSYLMETHIONINE → Nodule_ADENOSYL-HOMO-CYS + Nodule_CPD-6442  (cytosol)
   Genes: Nodule_GN7V-61047 or Nodule_GN7V-42895 or Nodule_GN7V-46359 or Nodule_GN7V-46238 or Nodule_GN7V-58210 or Nodule_GN7V-44565 or Nodule_GN7V-52501 or Nodule_GN7V-61068 or Nodule_GN7V-42829 or Nodule_GN7V-42046 or Nodule_GN7V-41640 or Nodule_GN7V-64991

970. Nodule_R_S-ADENMETSYN-RXN_c
   Nodule_ATP + Nodule_MNXM2 + Nodule_MNXM61 → Nodule_MNXM9 + Nodule_PPI + Nodule_S-ADENOSYLMETHIONINE  (cytosol)
   Genes: Nodule_GN7V-62775 or Nodule_GN7V-59454 or Nodule_GN7V-52426 or Nodule_GN7V-42084 or Nodule_GN7V-62538 or Nodule_GN7V-56152 or Nodule_GN7V-58549 or Nodule_GN7V-48603 or Nodule_GN7V-60338 or Nodule_GN7V-52739 or Nodule_GN7V-54380 or Nodule_GN7V-60432

971. Nodule_R_2.1.1.103-RXN_c
   Nodule_PHOSPHORYL-ETHANOLAMINE + Nodule_S-ADENOSYLMETHIONINE → Nodule_ADENOSYL-HOMO-CYS + Nodule_CPD-406 + Nodule_MNXM1  (cytosol)
   Genes: Nodule_GN7V-45905 or Nodule_GN7V-64538 or Nodule_GN7V-64899 or Nodule_GN7V-65245 or Nodule_GN7V-65289 or Nodule_GN7V-65678 or Nodule_GN7V-65951 or Nodule_GN7V-66097 or Nodule_GN7V-66306 or Nodule_GN7V-66569 or Nodule_GN7V-66741 or Nodule_GN7V-66857 or Nodule_GN7V-67144 or Nodule_GN7V-67209 or Nodule_GN7V-67254 or Nodule_GN7V-58113 or Nodule_GN7V-56993

972. Nodule_R_RXN-5642_c
   Nodule_CPD-406 + Nodule_S-ADENOSYLMETHIONINE → Nodule_ADENOSYL-HOMO-CYS + Nodule_CPD-5441 + Nodule_MNXM1  (cytosol)
   Genes: Nodule_GN7V-64899 or Nodule_GN7V-58113 or Nodule_GN7V-56993

973. Nodule_R_RXN-5643_c
   Nodule_CPD-5441 + Nodule_S-ADENOSYLMETHIONINE → Nodule_ADENOSYL-HOMO-CYS + Nodule_MNXM1 + Nodule_MNXM229  (cytosol)
   Genes: Nodule_GN7V-45905 or Nodule_GN7V-64538 or Nodule_GN7V-64899 or Nodule_GN7V-65245 or Nodule_GN7V-65289 or Nodule_GN7V-65678 or Nodule_GN7V-65951 or Nodule_GN7V-66097 or Nodule_GN7V-66306 or Nodule_GN7V-66569 or Nodule_GN7V-66741 or Nodule_GN7V-66857 or Nodule_GN7V-67144 or Nodule_GN7V-67209 or Nodule_GN7V-56993 or Nodule_GN7V-58113

974. Nodule_R_4.4.1.14-RXN_c
   Nodule_S-ADENOSYLMETHIONINE → Nodule_5-METHYLTHIOADENOSINE + Nodule_CPD-68 + Nodule_MNXM1  (cytosol)
   Genes: Nodule_GN7V-41934 or Nodule_GN7V-42854 or Nodule_GN7V-44163 or Nodule_GN7V-44777 or Nodule_GN7V-45442 or Nodule_GN7V-45712 or Nodule_GN7V-45744 or Nodule_GN7V-46157 or Nodule_GN7V-46397 or Nodule_GN7V-46491 or Nodule_GN7V-47827 or Nodule_GN7V-50050 or Nodule_GN7V-50768 or Nodule_GN7V-51576 or Nodule_GN7V-53958 or Nodule_GN7V-54181 or Nodule_GN7V-57285 or Nodule_GN7V-57569 or Nodule_GN7V-61813 or Nodule_GN7V-61870 or Nodule_GN7V-62902 or Nodule_GN7V-64506

975. Nodule_R_HOMOCYSTEINE-S-METHYLTRANSFERASE-RXN_c
   Nodule_HOMO-CYS + Nodule_S-ADENOSYLMETHIONINE → Nodule_ADENOSYL-HOMO-CYS + Nodule_MNXM1 + Nodule_MNXM61  (cytosol)

976. Nodule_R_METHIONINE-S-METHYLTRANSFERASE-RXN_c
   Nodule_MNXM61 + Nodule_S-ADENOSYLMETHIONINE → Nodule_ADENOSYL-HOMO-CYS + Nodule_CPD-397  (cytosol)
   Genes: Nodule_GN7V-48916 or Nodule_GN7V-66017 or Nodule_GN7V-49555 or Nodule_GN7V-64423

977. Nodule_R_MMUM-RXN_c
   Nodule_CPD-397 + Nodule_HOMO-CYS → Nodule_MNXM1 + 2 Nodule_MNXM61  (cytosol)
   Genes: Nodule_GN7V-46544 or Nodule_GN7V-56636 or Nodule_GN7V-63830

978. Nodule_R_RXN-14301_c
   Nodule_MNXM61 → Nodule_CPD-15056 + Nodule_CPD-7671 + Nodule_MNXM1  (cytosol)
   Genes: Nodule_GN7V-46373 or Nodule_GN7V-57871 or Nodule_GN7V-42135 or Nodule_GN7V-64903 or Nodule_GN7V-66305

979. Nodule_R_RXN-15121_c
   Nodule_CPD-15056 → Nodule_CPD-16013  (cytosol)

980. Nodule_R_RXN-3624_c
   Nodule_2-HYDROXYISOFLAVANONE + Nodule_S-ADENOSYLMETHIONINE → Nodule_ADENOSYL-HOMO-CYS + Nodule_CPD-3502 + Nodule_MNXM1  (cytosol)
   Genes: Nodule_GN7V-47497 or Nodule_GN7V-47271 or Nodule_GN7V-48921 or Nodule_GN7V-53468

981. Nodule_R_RXN-3625_c
   Nodule_CPD-3502 → Nodule_FORMONONETIN + Nodule_MNXM2  (cytosol)
   Genes: Nodule_GN7V-51470 or Nodule_GN7V-46271 or Nodule_GN7V-50903 or Nodule_GN7V-51457 or Nodule_GN7V-61969 or Nodule_GN7V-43238 or Nodule_GN7V-54843 or Nodule_GN7V-63892

982. Nodule_R_THYMIDINE-TRIPHOSPHATASE-RXN_c
   Nodule_MNXM2 + Nodule_TTP → Nodule_MNXM1 + Nodule_MNXM9 + Nodule_TDP  (cytosol)

983. Nodule_R_TREHALA-RXN_c
   Nodule_MNXM198 + Nodule_MNXM2 → Nodule_ALPHA-GLUCOSE + Nodule_GLC  (cytosol)
   Genes: Nodule_GN7V-49783

984. Nodule_R_TREHALOSEPHOSPHA-RXN_c
   Nodule_MNXM2 + Nodule_TREHALOSE-6P → Nodule_MNXM198 + Nodule_MNXM9  (cytosol)
   Genes: Nodule_GN7V-62408 or Nodule_GN7V-45747 or Nodule_GN7V-45320 or Nodule_GN7V-50799 or Nodule_GN7V-53273 or Nodule_GN7V-62724 or Nodule_GN7V-44462 or Nodule_GN7V-50453 or Nodule_GN7V-44315 or Nodule_GN7V-56407 or Nodule_GN7V-44264 or Nodule_GN7V-64246 or Nodule_GN7V-42961 or Nodule_GN7V-48810 or Nodule_GN7V-47862 or Nodule_GN7V-59741 or Nodule_GN7V-53596 or Nodule_GN7V-41350 or Nodule_GN7V-46978 or Nodule_GN7V-40552 or Nodule_GN7V-64272 or Nodule_GN7V-64474 or Nodule_GN7V-51498 or Nodule_GN7V-51285 or Nodule_GN7V-63206 or Nodule_GN7V-64130 or Nodule_GN7V-58279 or Nodule_GN7V-55226 or Nodule_GN7V-49057 or Nodule_GN7V-63784 or Nodule_GN7V-48141 or Nodule_GN7V-60154 or Nodule_GN7V-41627 or Nodule_GN7V-53306 or Nodule_GN7V-46872 or Nodule_GN7V-65784 or Nodule_GN7V-66945

985. Nodule_R_UGD-RXN_c
   Nodule_CPD-12575 + Nodule_MNXM2 + 2 Nodule_NAD → 3 Nodule_MNXM1 + 2 Nodule_NADH + Nodule_UDP-GLUCURONATE  (cytosol)
   Genes: Nodule_GN7V-43260 or Nodule_GN7V-43574 or Nodule_GN7V-44081 or Nodule_GN7V-44993 or Nodule_GN7V-48422 or Nodule_GN7V-51057 or Nodule_GN7V-56065 or Nodule_GN7V-56393 or Nodule_GN7V-58857 or Nodule_GN7V-61925

986. Nodule_R_UDP-GLUCURONATE-4-EPIMERASE-RXN_c
   Nodule_UDP-GLUCURONATE → Nodule_UDP-D-GALACTURONATE  (cytosol)
   Genes: Nodule_GN7V-44136 or Nodule_GN7V-44440 or Nodule_GN7V-46986 or Nodule_GN7V-48449 or Nodule_GN7V-50963 or Nodule_GN7V-54147 or Nodule_GN7V-54528 or Nodule_GN7V-55151 or Nodule_GN7V-57175 or Nodule_GN7V-59747 or Nodule_GN7V-62832

987. Nodule_R_XMPXAN-RXN_c
   Nodule_MNXM2 + Nodule_XANTHOSINE-5-PHOSPHATE → Nodule_MNXM9 + Nodule_XANTHOSINE  (cytosol)
   Genes: Nodule_GN7V-60417 or Nodule_GN7V-48929

988. Nodule_R_TYROSINE-N-MONOOXYGENASE-RXN_c
   Nodule_MNXM4 + Nodule_MNXM76 + Nodule_NADPH → Nodule_CPD-267 + Nodule_MNXM2 + Nodule_NADP  (cytosol)

989. Nodule_R_RXN-13408_c
   Nodule_MNXM98 + Nodule_NAD → Nodule_MNXM1 + Nodule_NADH + Nodule_OXALACETIC_ACID  (cytosol)
   Genes: Nodule_GN7V-43515 or Nodule_GN7V-64411

990. Nodule_R_4.1.1.32-RXN_c
   Nodule_GTP + Nodule_OXALACETIC_ACID → Nodule_GDP + Nodule_MNXM13 + Nodule_MNXM73  (cytosol)
   Genes: Nodule_GN7V-63099 or Nodule_GN7V-44934 or Nodule_GN7V-44890 or Nodule_GN7V-58263 or Nodule_GN7V-53393 or Nodule_GN7V-66714

991. Nodule_R_PEPCARBOX-RXN_c
   Nodule_MNXM60 + Nodule_MNXM73 → Nodule_MNXM9 + Nodule_OXALACETIC_ACID  (cytosol)
   Genes: Nodule_GN7V-40511 or Nodule_GN7V-42875 or Nodule_GN7V-42956 or Nodule_GN7V-42981 or Nodule_GN7V-44774 or Nodule_GN7V-46591 or Nodule_GN7V-48672 or Nodule_GN7V-49116 or Nodule_GN7V-53580 or Nodule_GN7V-54362 or Nodule_GN7V-55737 or Nodule_GN7V-57825 or Nodule_GN7V-60296 or Nodule_GN7V-60392 or Nodule_GN7V-61034 or Nodule_GN7V-63575

992. Nodule_R_PEPCARBOXYKIN-RXN_c
   Nodule_ATP + Nodule_OXALACETIC_ACID → Nodule_ADP + Nodule_MNXM13 + Nodule_MNXM73  (cytosol)
   Genes: Nodule_GN7V-55577 or Nodule_GN7V-44890 or Nodule_GN7V-44934 or Nodule_GN7V-47348 or Nodule_GN7V-51274 or Nodule_GN7V-53393 or Nodule_GN7V-58263 or Nodule_GN7V-63099

993. Nodule_R_PREPHENATE-ASP-TRANSAMINE-RXN_c
   Nodule_CPD-659 + Nodule_OXALACETIC_ACID ⇌ Nodule_MNXM42 + Nodule_PREPHENATE  (cytosol)
   Genes: Nodule_GN7V-55492 or Nodule_GN7V-63780 or Nodule_GN7V-48344 or Nodule_GN7V-50509 or Nodule_GN7V-62172 or Nodule_GN7V-48800

994. Nodule_R_ASPARTATE-RACEMASE-RXN_c
   Nodule_MNXM42 ⇌ Nodule_MNXM974  (cytosol)
   Genes: Nodule_GN7V-65296 or Nodule_GN7V-65840 or Nodule_GN7V-66554 or Nodule_GN7V-66651

995. Nodule_R_RXN-2962-NAD_c
   Nodule_NAD + Nodule_S-HYDROXYMETHYLGLUTATHIONE → Nodule_CPD-548 + Nodule_MNXM1 + Nodule_NADH  (cytosol)
   Genes: Nodule_GN7V-44274 or Nodule_GN7V-49268 or Nodule_GN7V-53904 or Nodule_GN7V-59631

996. Nodule_R_RXN-8568_c
   Nodule_NAD + Nodule_PROPIONYL-COA → Nodule_ACRYLYL-COA + Nodule_MNXM1 + Nodule_NADH  (cytosol)
   Genes: Nodule_GN7V-65244 or Nodule_GN7V-66111 or Nodule_GN7V-66376 or Nodule_GN7V-66715

997. Nodule_R_DIOHBUTANONEPSYN-RXN_c
   Nodule_RIBULOSE-5P → Nodule_DIHYDROXY-BUTANONE-P + Nodule_FORMATE + Nodule_MNXM1  (cytosol)
   Genes: Nodule_GN7V-48339 or Nodule_GN7V-48704 or Nodule_GN7V-59525 or Nodule_GN7V-44009 or Nodule_GN7V-46614 or Nodule_GN7V-64257 or Nodule_GN7V-63317

998. Nodule_R_RIB5PISOM-RXN_c
   Nodule_RIBOSE-5P ⇌ Nodule_RIBULOSE-5P  (cytosol)
   Genes: Nodule_GN7V-65029 or Nodule_GN7V-65221 or Nodule_GN7V-65586 or Nodule_GN7V-44832 or Nodule_GN7V-49691 or Nodule_GN7V-49897 or Nodule_GN7V-51962 or Nodule_GN7V-57111

999. Nodule_R_RIBULP3EPIM-RXN_c
   Nodule_RIBULOSE-5P ⇌ Nodule_XYLULOSE-5-PHOSPHATE  (cytosol)
   Genes: Nodule_GN7V-41309 or Nodule_GN7V-41776 or Nodule_GN7V-44965 or Nodule_GN7V-61836

1000. Nodule_R_L-ARABINOKINASE-RXN_c
   Nodule_ATP + Nodule_MNXM91126 → Nodule_ADP + Nodule_CPD-1825 + Nodule_MNXM1  (cytosol)
   Genes: Nodule_GN7V-41944 or Nodule_GN7V-56473

1001. Nodule_R_RXN-13689_c
   Nodule_L-GULONO-1-4-LACTONE + Nodule_MNXM4 → Nodule_ASCORBATE + Nodule_MNXM1 + Nodule_MNXM22  (cytosol)
   Genes: Nodule_GN7V-64704 or Nodule_GN7V-64722 or Nodule_GN7V-64773 or Nodule_GN7V-66143 or Nodule_GN7V-66189 or Nodule_GN7V-66587 or Nodule_GN7V-66691 or Nodule_GN7V-55559

1002. Nodule_R_RIBOFLAVINKIN-RXN_c
   Nodule_ATP + Nodule_RIBOFLAVIN → Nodule_ADP + Nodule_FMN + Nodule_MNXM1  (cytosol)
   Genes: Nodule_GN7V-66200 or Nodule_GN7V-43474 or Nodule_GN7V-48160 or Nodule_GN7V-49717 or Nodule_GN7V-52331

1003. Nodule_R_PHENYLALANINE-AMMONIA-LYASE-RXN_c
   Nodule_MNXM97 → Nodule_CPD-674 + Nodule_MNXM15  (cytosol)
   Genes: Nodule_GN7V-43974 or Nodule_GN7V-44073 or Nodule_GN7V-49999 or Nodule_GN7V-53008 or Nodule_GN7V-55390 or Nodule_GN7V-61343 or Nodule_GN7V-63379 or Nodule_GN7V-63870

1004. Nodule_R_RXN-2601_c
   Nodule_P-COUMAROYL-COA + Nodule_QUINATE → Nodule_4-COUMAROYLQUINATE + Nodule_CO-A  (cytosol)
   Genes: Nodule_GN7V-64351 or Nodule_GN7V-53575 or Nodule_GN7V-64695 or Nodule_GN7V-65910 or Nodule_GN7V-66526

1005. Nodule_R_PYRIDOXKIN-RXN_c
   Nodule_ATP + Nodule_PYRIDOXAL → Nodule_ADP + Nodule_MNXM1 + Nodule_PYRIDOXAL_PHOSPHATE  (cytosol)
   Genes: Nodule_GN7V-42051 or Nodule_GN7V-57000

1006. Nodule_R_CYTIKIN-RXN_c
   Nodule_ATP + Nodule_CYTIDINE → Nodule_ADP + Nodule_CMP + Nodule_MNXM1  (cytosol)

1007. TNR_ALLANTOATE
   Nodule_ALLANTOATE → Root_ALLANTOATE  (cytosol)

1008. Root_R_ALLANTOICASE-RXN_c
   Root_ALLANTOATE + Root_WATER → Root_CPD-1091 + Root_UREA  (cytosol)

1009. Root_R_UREIDOGLYCOLATE-HYDROLASE-RXN_c
   Root_CPD-1091 + 2 Root_PROTON + Root_WATER → 2 Root_AMMONIUM + Root_CARBON-DIOXIDE + Root_GLYOX  (cytosol)
   Genes: Root_GN7V-43624 or Root_GN7V-47325 or Root_GN7V-60603

1010. Root_R_GLUTAMINESYN-RXN_c
   Root_AMMONIUM + Root_ATP + Root_GLT → Root_ADP + Root_GLN + Root_PROTON + Root_Pi  (cytosol)
   Genes: Root_GN7V-47920 or Root_GN7V-50185 or Root_GN7V-50283 or Root_GN7V-53236 or Root_GN7V-55666 or Root_GN7V-56667 or Root_GN7V-56833 or Root_GN7V-56947 or Root_GN7V-57534 or Root_GN7V-60144 or Root_GN7V-61211 or Root_GN7V-61885 or Root_GN7V-63540 or Root_GN7V-63589

1011. TRS_GLN
   Root_GLN → Leave_GLN  (cytosol)

1012. Leave_R_GLUTAMINE--TRNA-LIGASE-RXN_c
   Leave_ATP + Leave_GLN-tRNAs + Leave_GLN → Leave_AMP + Leave_Charged-GLN-tRNAs + Leave_PPI  (cytosol)
   Genes: Leave_GN7V-42398 or Leave_GN7V-49021 or Leave_GN7V-50353 or Leave_GN7V-58108

1013. TSR_GLN
   Leave_GLN → Root_GLN  (cytosol)

1014. Root_R_ASNSYNB-RXN_c
   Root_ATP + Root_GLN + Root_L-ASPARTATE + Root_WATER → Root_AMP + Root_ASN + Root_GLT + Root_PPI + Root_PROTON  (cytosol)
   Genes: Root_GN7V-64627 or Root_GN7V-65032 or Root_GN7V-45656 or Root_GN7V-47939 or Root_GN7V-52289 or Root_GN7V-53237 or Root_GN7V-56809 or Root_GN7V-60301 or Root_GN7V-62859

1015. Root_R_ASPARAGHYD-RXN_c
   Root_ASN + Root_WATER → Root_AMMONIUM + Root_L-ASPARTATE  (cytosol)
   Genes: Root_GN7V-45075 or Root_GN7V-50587 or Root_GN7V-49592 or Root_GN7V-55296 or Root_GN7V-42716 or Root_GN7V-53100 or Root_GN7V-62762

1016. Root_R_GMP-SYN-NH3-RXN_c
   Root_AMMONIUM + Root_ATP + Root_XANTHOSINE-5-PHOSPHATE → Root_AMP + Root_GMP + Root_PPI + 2 Root_PROTON  (cytosol)

1017. Root_R_GUANYL-KIN-RXN_c
   Root_ATP + Root_GMP → Root_ADP + Root_GDP  (cytosol)
   Genes: Root_GN7V-66692 or Root_GN7V-40631 or Root_GN7V-50096 or Root_GN7V-50294 or Root_GN7V-50818 or Root_GN7V-56129 or Root_GN7V-56831

1018. Root_R_GDPREDUCT-RXN_c
   Root_GDP + Root_Red-Thioredoxin → Root_DGDP + Root_Ox-Thioredoxin + Root_WATER  (cytosol)

1019. Root_R_RXN-9944_c
   Root_Ox-Thioredoxin + 2 Root_PROTON + 2 Root_Reduced-ferredoxins → 2 Root_Oxidized-ferredoxins + Root_Red-Thioredoxin  (cytosol)
   Genes: Root_GN7V-66867 or Root_GN7V-67232 or Root_GN7V-52955 or Root_GN7V-60871

1020. Root_R_RXN-12878_c
   Root_GLT + 2 Root_Oxidized-ferredoxins + Root_WATER → Root_2-KETOGLUTARATE + Root_AMMONIUM + 2 Root_PROTON + 2 Root_Reduced-ferredoxins  (cytosol)
   Genes: Root_GN7V-61857 or Root_GN7V-43205

1021. Root_R_RXN-14325_c
   Root_AMMONIUM + Root_ATP + Root_UTP → Root_ADP + Root_CTP + 2 Root_PROTON + Root_Pi  (cytosol)

1022. Root_R_1.14.13.36-RXN_c
   Root_4-COUMAROYLQUINATE + Root_NADPH + Root_OXYGEN-MOLECULE + Root_PROTON → Root_CAFFEOYLQUINATE + Root_NADP + Root_WATER  (cytosol)
   Genes: Root_GN7V-41511

1023. Root_R_RXN-2622_c
   Root_CAFFEOYLQUINATE + Root_CO-A → Root_CAFFEOYL-COA + Root_QUINATE  (cytosol)
   Genes: Root_GN7V-64351 or Root_GN7V-53575 or Root_GN7V-64695 or Root_GN7V-65366 or Root_GN7V-65445 or Root_GN7V-65910

1024. Root_R_CAFFEOYL-COA-O-METHYLTRANSFERASE-RXN_c
   Root_CAFFEOYL-COA + Root_S-ADENOSYLMETHIONINE → Root_ADENOSYL-HOMO-CYS + Root_FERULOYL-COA + Root_PROTON  (cytosol)
   Genes: Root_GN7V-62489 or Root_GN7V-66006 or Root_GN7V-43417 or Root_GN7V-44088 or Root_GN7V-49716 or Root_GN7V-55094 or Root_GN7V-55471 or Root_GN7V-56146 or Root_GN7V-56670 or Root_GN7V-58831 or Root_GN7V-60969 or Root_GN7V-61761 or Root_GN7V-62361 or Root_GN7V-63765

1025. Root_R_ADENOSYLHOMOCYSTEINASE-RXN_c
   Root_ADENOSYL-HOMO-CYS + Root_WATER → Root_ADENOSINE + Root_HOMO-CYS  (cytosol)
   Genes: Root_GN7V-42379 or Root_GN7V-46403 or Root_GN7V-58820 or Root_GN7V-62324

1026. Root_R_ADENOSINE-KINASE-RXN_c
   Root_ADENOSINE + Root_ATP → Root_ADP + Root_AMP + Root_PROTON  (cytosol)
   Genes: Root_GN7V-66442 or Root_GN7V-49849 or Root_GN7V-51287 or Root_GN7V-51617 or Root_GN7V-52350 or Root_GN7V-53943

1027. Root_R_2.7.7.13-RXN_c
   Root_GTP + Root_MANNOSE-1P + Root_PROTON → Root_GDP-MANNOSE + Root_PPI  (cytosol)
   Genes: Root_GN7V-42597 or Root_GN7V-46438 or Root_GN7V-47333 or Root_GN7V-51872 or Root_GN7V-54288 or Root_GN7V-60421 or Root_GN7V-60462 or Root_GN7V-63757 or Root_GN7V-64368

1028. Root_R_GDPMANDEHYDRA-RXN_c
   Root_GDP-MANNOSE → Root_GDP-4-DEHYDRO-6-DEOXY-D-MANNOSE + Root_WATER  (cytosol)
   Genes: Root_GN7V-42885 or Root_GN7V-49966

1029. Root_R_2PGADEHYDRAT-RXN_c
   Root_2-PG ⇌ Root_PHOSPHO-ENOL-PYRUVATE + Root_WATER  (cytosol)
   Genes: Root_GN7V-67025 or Root_GN7V-44854 or Root_GN7V-46590 or Root_GN7V-47221 or Root_GN7V-49356 or Root_GN7V-49637 or Root_GN7V-50400 or Root_GN7V-51954 or Root_GN7V-52425 or Root_GN7V-54890 or Root_GN7V-55581 or Root_GN7V-62851 or Root_GN7V-64362

1030. Root_R_PEPCARBOX-RXN_c
   Root_HCO3 + Root_PHOSPHO-ENOL-PYRUVATE → Root_OXALACETIC_ACID + Root_Pi  (cytosol)
   Genes: Root_GN7V-40511 or Root_GN7V-42875 or Root_GN7V-42956 or Root_GN7V-42981 or Root_GN7V-44774 or Root_GN7V-46591 or Root_GN7V-48672 or Root_GN7V-49116 or Root_GN7V-53580 or Root_GN7V-54362 or Root_GN7V-55737 or Root_GN7V-57825 or Root_GN7V-60296 or Root_GN7V-60392 or Root_GN7V-61034 or Root_GN7V-63575

1031. Root_R_4.1.1.32-RXN_c
   Root_GTP + Root_OXALACETIC_ACID → Root_CARBON-DIOXIDE + Root_GDP + Root_PHOSPHO-ENOL-PYRUVATE  (cytosol)
   Genes: Root_GN7V-63099 or Root_GN7V-44934 or Root_GN7V-44890 or Root_GN7V-58263 or Root_GN7V-53393 or Root_GN7V-66714

1032. Root_R_PHOSPHOENOLPYRUVATE-PHOSPHATASE-RXN_c
   Root_PHOSPHO-ENOL-PYRUVATE + Root_WATER → Root_PYRUVATE + Root_Pi  (cytosol)
   Genes: Root_GN7V-49321 or Root_GN7V-43544 or Root_GN7V-42958 or Root_GN7V-42150 or Root_GN7V-46716 or Root_GN7V-58640

1033. Root_R_RXN-6161_c
   Root_PROTON + Root_PYRUVATE → Root_ACETALD + Root_CARBON-DIOXIDE  (cytosol)

1034. Root_R_RXN0-3962_c
   Root_ACETALD + Root_NADP + Root_WATER → Root_ACET + Root_NADPH + 2 Root_PROTON  (cytosol)

1035. Root_R_GLUTATHIONE-REDUCT-NADPH-RXN_c
   Root_NADPH + Root_OXIDIZED-GLUTATHIONE + Root_PROTON → 2 Root_GLUTATHIONE + Root_NADP  (cytosol)
   Genes: Root_GN7V-65802 or Root_GN7V-67290 or Root_GN7V-43768 or Root_GN7V-49552 or Root_GN7V-51135 or Root_GN7V-58185 or Root_GN7V-60196

1036. Root_R_1.8.5.1-RXN_c
   2 Root_GLUTATHIONE + Root_L-DEHYDRO-ASCORBATE → Root_ASCORBATE + Root_OXIDIZED-GLUTATHIONE + Root_PROTON  (cytosol)
   Genes: Root_GN7V-48942 or Root_GN7V-52337 or Root_GN7V-63623 or Root_GN7V-64803 or Root_GN7V-65178 or Root_GN7V-65483 or Root_GN7V-65850 or Root_GN7V-65899 or Root_GN7V-66048 or Root_GN7V-66098 or Root_GN7V-66117 or Root_GN7V-66372 or Root_GN7V-66404 or Root_GN7V-66953 or Root_GN7V-67173 or Root_GN7V-63573

1037. Root_R_L-ASCORBATE-PEROXIDASE-RXN_c
   Root_ASCORBATE + Root_HYDROGEN-PEROXIDE + Root_PROTON → Root_L-DEHYDRO-ASCORBATE + 2 Root_WATER  (cytosol)
   Genes: Root_GN7V-59729 or Root_GN7V-41364

1038. Root_R_3.1.3.74-RXN_c
   Root_PYRIDOXAL_PHOSPHATE + Root_WATER → Root_PYRIDOXAL + Root_Pi  (cytosol)
   Genes: Root_GN7V-64664 or Root_GN7V-64792 or Root_GN7V-64830 or Root_GN7V-64856 or Root_GN7V-65036 or Root_GN7V-65099 or Root_GN7V-65276 or Root_GN7V-65544 or Root_GN7V-65714 or Root_GN7V-65716 or Root_GN7V-66131 or Root_GN7V-66426 or Root_GN7V-66597 or Root_GN7V-66619 or Root_GN7V-66730 or Root_GN7V-67069 or Root_GN7V-67131 or Root_GN7V-67228 or Root_GN7V-67273

1039. Root_R_PYRIDOXINE-4-DEHYDROGENASE-RXN_c
   Root_NADP + Root_PYRIDOXINE ⇌ Root_NADPH + Root_PROTON + Root_PYRIDOXAL  (cytosol)
   Genes: Root_GN7V-47770 or Root_GN7V-58499 or Root_GN7V-65942

1040. Root_R_MANNOSE-6-PHOSPHATE-6-REDUCTASE-RXN_c
   Root_MANNOSE-6P + Root_NADPH + Root_PROTON → Root_MANNITOL-1P + Root_NADP  (cytosol)
   Genes: Root_GN7V-40862

1041. Root_R_MANNITOL-1-PHOSPHATASE-RXN_c
   Root_MANNITOL-1P + Root_WATER → Root_MANNITOL + Root_Pi  (cytosol)

1042. Root_R_MANNPGUANYLTRANGDP-RXN_c
   Root_GDP-MANNOSE + Root_Pi → Root_GDP + Root_MANNOSE-1P + Root_PROTON  (cytosol)
   Genes: Root_GN7V-64368 or Root_GN7V-42813 or Root_GN7V-51872 or Root_GN7V-60188 or Root_GN7V-53871 or Root_GN7V-53190

1043. Root_R_RXN4FS-12_c
   Root_GDP-L-GALACTOSE + Root_MANNOSE-1P → Root_CPDQT-4 + Root_GDP-MANNOSE  (cytosol)
   Genes: Root_GN7V-42813 or Root_GN7V-60188 or Root_GN7V-53871 or Root_GN7V-53190

1044. Root_R_RXNQT-4142_c
   Root_CPDQT-4 + Root_WATER → Root_L-Galactopyranose + Root_Pi  (cytosol)
   Genes: Root_GN7V-62723 or Root_GN7V-47104 or Root_GN7V-55181 or Root_GN7V-60803 or Root_GN7V-41122

1045. Root_R_RXN-1884_c
   Root_L-Galactopyranose + Root_NAD → Root_CPD-330 + Root_NADH + Root_PROTON  (cytosol)
   Genes: Root_GN7V-55812 or Root_GN7V-60351

1046. Root_R_MALATE-DEH-RXN_c
   Root_MAL + Root_NAD ⇌ Root_NADH + Root_OXALACETIC_ACID + Root_PROTON  (cytosol)
   Genes: Root_GN7V-64411 or Root_GN7V-63744 or Root_GN7V-62670 or Root_GN7V-61234 or Root_GN7V-60222 or Root_GN7V-58493 or Root_GN7V-55246 or Root_GN7V-52413 or Root_GN7V-51674 or Root_GN7V-43584 or Root_GN7V-43515 or Root_GN7V-41749 or Root_GN7V-41749 or Root_GN7V-43515 or Root_GN7V-43584 or Root_GN7V-51674 or Root_GN7V-52413 or Root_GN7V-55246 or Root_GN7V-58493 or Root_GN7V-60222 or Root_GN7V-61234 or Root_GN7V-62670 or Root_GN7V-63744 or Root_GN7V-64411

1047. Root_R_PYRROLINECARBREDUCT-RXN-NAD_c
   Root_L-DELTA1-PYRROLINE_5-CARBOXYLATE + Root_NADH + 2 Root_PROTON → Root_NAD + Root_PRO  (cytosol)
   Genes: Root_GN7V-47126 or Root_GN7V-56268

1048. Root_R_AMINOBUTDEHYDROG-RXN_c
   Root_4-AMINO-BUTYRALDEHYDE + Root_NAD + Root_WATER → Root_4-AMINO-BUTYRATE + Root_NADH + 2 Root_PROTON  (cytosol)
   Genes: Root_GN7V-64493 or Root_GN7V-50376 or Root_GN7V-48797

1049. Root_R_RXN-10745-NAD_c
   Root_NADH + Root_OXYGEN-MOLECULE + Root_PROTON → Root_HYDROGEN-PEROXIDE + Root_NAD  (cytosol)
   Genes: Root_GN7V-65412 or Root_GN7V-40491 or Root_GN7V-41966 or Root_GN7V-45885 or Root_GN7V-48192 or Root_GN7V-49317 or Root_GN7V-50188 or Root_GN7V-50569 or Root_GN7V-50851 or Root_GN7V-51779 or Root_GN7V-52398 or Root_GN7V-54261 or Root_GN7V-56857 or Root_GN7V-57414 or Root_GN7V-60306 or Root_GN7V-60887 or Root_GN7V-62266 or Root_GN7V-62557

1050. Root_R_RXN-12440_c
   Root_ASCORBATE + Root_HYDROGEN-PEROXIDE + Root_PROTON → Root_L-DEHYDRO-ASCORBATE + 2 Root_WATER  (cytosol)
   Genes: Root_GN7V-51371 or Root_GN7V-66646 or Root_GN7V-67004 or Root_GN7V-66229 or Root_GN7V-64993 or Root_GN7V-57833 or Root_GN7V-51428 or Root_GN7V-51969 or Root_GN7V-41889 or Root_GN7V-53242 or Root_GN7V-46867 or Root_GN7V-66899 or Root_GN7V-61834 or Root_GN7V-41364 or Root_GN7V-44035 or Root_GN7V-59729 or Root_GN7V-63811 or Root_GN7V-56637

1051. Root_R_3.1.3.77-RXN_c
   Root_CPD-8999 + Root_WATER → Root_CPD-85 + Root_PROTON + Root_Pi  (cytosol)
   Genes: Root_GN7V-65325 or Root_GN7V-47253 or Root_GN7V-59159 or Root_GN7V-63574

1052. Root_R_R147-RXN_c
   Root_CPD-85 + Root_OXYGEN-MOLECULE → Root_CPD-479 + Root_FORMATE + Root_PROTON  (cytosol)
   Genes: Root_GN7V-58414 or Root_GN7V-62057 or Root_GN7V-43457 or Root_GN7V-46096 or Root_GN7V-53498

1053. Root_R_RXN-15650_c
   Root_2-KETO-GLUTARAMATE + Root_MET ⇌ Root_CPD-479 + Root_GLN  (cytosol)
   Genes: Root_GN7V-50389 or Root_GN7V-56211 or Root_GN7V-43823 or Root_GN7V-42211 or Root_GN7V-47986

1054. Root_R_GLUTAMIN-RXN_c
   Root_GLN + Root_WATER → Root_AMMONIUM + Root_GLT  (cytosol)
   Genes: Root_GN7V-62829 or Root_GN7V-62090 or Root_GN7V-61857 or Root_GN7V-43205 or Root_GN7V-64537 or Root_GN7V-64627 or Root_GN7V-65032 or Root_GN7V-65751 or Root_GN7V-65991 or Root_GN7V-41274 or Root_GN7V-42050 or Root_GN7V-43803 or Root_GN7V-44377 or Root_GN7V-45656 or Root_GN7V-46118 or Root_GN7V-47631 or Root_GN7V-47785 or Root_GN7V-47939 or Root_GN7V-48118 or Root_GN7V-49924 or Root_GN7V-52289 or Root_GN7V-53237 or Root_GN7V-56809 or Root_GN7V-60301 or Root_GN7V-62859